Quorum sensing - Clostridium perfringens SM101
KEGG pathway cpr02024
Organism: Clostridium perfringens SM101 (Prokaryotes > Bacteria > Clostridia > Clostridium)
The steps and any description are KEGG's general ones. This genome's genes are matched to them by orthology.
Class: Cellular Processes > Cellular community - prokaryotes

## Interactions and regulation (reference wiring, genes placed by orthology)
  luxS is linked to R-THMF (relation type not given).

## Genes
  luxS (CPR_0167): autoinducer-2 production protein LuxS [K07173; EC 4.4.1.21]
  hfq (CPR_1174): RNA chaperone Hfq [K03666]
  CPR_2029: glutamate decarboxylase [K01580; EC 4.1.1.15]
  CPR_1297: glutamate:gamma-aminobutyrate antiporter family protein [K20265]
  CPR_2031: glutamate:gamma aminobutyrate antiporter family protein [K20265]
  ribD (CPR_0530): riboflavin biosynthesis protein RibD [K11752; EC 3.5.4.26, 1.1.1.193]
  CPR_2619: putative membrane protein [K09936]
  CPR_1531: putative lipoprotein [K07800]
  CPR_1532: putative accessory gene regulator protein [K07813]
  plc (CPR_0041): phospholipase [K16619; EC 3.1.4.3]
